One subsystem of bin17.mdl (vicru93/Community-scale-metabolic-modelling-in-AD), a genome-scale metabolic model of an organism or community that the file does not name: 9 reactions and 11 genes.
The model file names no subsystems; reactions are grouped by the subsystem or pathway that their identifiers have in BiGG, VMH, KEGG or MetaCyc, so a group may be only a fragment of its pathway.

1. Cadmium-translocating P-type ATPase, EC 3.6.3.3, 3.6.3.46
   H2O [cytosol] + ATP [cytosol] + Cd2+ [cytosol] => ADP [cytosol] + Phosphate [cytosol] + H+ [cytosol] + Cd2+ [extracellular space]
   Genes: bin17.fa_assembly.RAST.CDS.1161 and bin17.fa_assembly.RAST.CDS.1652 and bin17.fa_assembly.RAST.CDS.1808 and bin17.fa_assembly.RAST.CDS.2307 and bin17.fa_assembly.RAST.CDS.2244
   MetaNetX MNXR96495

2. zinc transport via ABC system, EC 3.A.1.15.-, 7.2.2.s
   H2O [cytosol] + ATP [cytosol] + Zn2+ [extracellular space] => ADP [cytosol] + Phosphate [cytosol] + Zn2+ [cytosol] + H+ [cytosol]
   Genes: bin17.fa_assembly.RAST.CDS.1300_mRNA and bin17.fa_assembly.RAST.CDS.1300 and bin17.fa_assembly.RAST.CDS.1299 and bin17.fa_assembly.RAST.CDS.1299_mRNA
   Rhea 29796; MetaNetX MNXR105281

3. Copper-transporting ATPase, EC 3.6.3.-, 3.6.3.4
   H2O [cytosol] + ATP [cytosol] + Cu2+ [cytosol] => ADP [cytosol] + Phosphate [cytosol] + Cu2+ [extracellular space] + H+ [cytosol]
   Genes: bin17.fa_assembly.RAST.CDS.1161 and bin17.fa_assembly.RAST.CDS.1652 and bin17.fa_assembly.RAST.CDS.1808 and bin17.fa_assembly.RAST.CDS.2307 and bin17.fa_assembly.RAST.CDS.2244
   MetaNetX MNXR96950

4. sulfate-transporting ATPase, EC 3.6.3.25
   H2O [cytosol] + ATP [cytosol] + Sulfate [extracellular space] => ADP [cytosol] + Phosphate [cytosol] + Sulfate [cytosol] + H+ [cytosol]
   Genes: bin17.fa_assembly.RAST.CDS.1889_mRNA and bin17.fa_assembly.RAST.CDS.1889

5. Mercury (Hg+2) ABC transporter (periplasm)
   H2O [cytosol] + ATP [cytosol] + Hg2+ [cytosol] => ADP [cytosol] + Phosphate [cytosol] + H+ [cytosol] + Hg2+ [extracellular space]
   Genes: bin17.fa_assembly.RAST.CDS.1161 and bin17.fa_assembly.RAST.CDS.1652 and bin17.fa_assembly.RAST.CDS.1808 and bin17.fa_assembly.RAST.CDS.2307 and bin17.fa_assembly.RAST.CDS.2244
   MetaNetX MNXR100623

6. ATP phosphohydrolase (ferric-ion-transporting), EC 3.6.3.30
   H2O [cytosol] + ATP [cytosol] + fe3 [extracellular space] => ADP [cytosol] + Phosphate [cytosol] + H+ [cytosol] + fe3 [cytosol]
   Rhea 12333; MetaNetX MNXR99525

7. enterobactin Fe(III) binding (spontaneous)
   Enterobactin + fe3 <=> Fe-enterochlin  (extracellular space)
   MetaNetX MNXR135812

8. nitrious oxide transport via diffusion (extracellular to periplasm)
   Nitrous oxide [cytosol] <=> Nitrous oxide [extracellular space]
   MetaNetX MNXR101797

9. Chloride/proton antiport
   H+ [cytosol] + 2 Cl- [extracellular space] => H+ [extracellular space] + 2 Cl- [cytosol]
   MetaNetX MNXR96796

Genes: bin17.fa_assembly.RAST.CDS.1161, bin17.fa_assembly.RAST.CDS.1652, bin17.fa_assembly.RAST.CDS.1808, bin17.fa_assembly.RAST.CDS.2307, bin17.fa_assembly.RAST.CDS.2244, bin17.fa_assembly.RAST.CDS.1300_mRNA, bin17.fa_assembly.RAST.CDS.1300, bin17.fa_assembly.RAST.CDS.1299, bin17.fa_assembly.RAST.CDS.1299_mRNA, bin17.fa_assembly.RAST.CDS.1889_mRNA, bin17.fa_assembly.RAST.CDS.1889

Subsystem: Inorganic Ion Transport and Metabolism